Path2Models BMID000000140785: Arachidonic acid metabolism
Organism: Methylotenera mobilis (strain JLW8 / ATCC BAA-1282 / DSM 17540)
2 reactions and 1 gene.
The model assigns no subsystems; reactions are grouped by the KEGG pathway of their KEGG reaction, so a group may be only a fragment of its pathway. Arrows are two-way because the pipeline did not curate directions.

reaction | equation | compartment | EC | gene rule | PMID
Glutathione: 15-HPETE oxidoreductase | 15(S)-HPETE(1-) + 2 glutathione ⇌ glutathione disulfide(2-) + H2O + 15(S)-HETE(1-) | intracellular | 1.11.1.9 | Mmol_1350 | -
Glutathione: 5-HPETE oxidoreductase | 2 glutathione + 5(S)-HPTE ⇌ glutathione disulfide(2-) + H2O + 5-hydroxy-6E,8Z,11Z,14Z-icosatetraenoate | intracellular | 1.11.1.9 | Mmol_1350 | -